One subsystem of AGORA2 Klebsiella pneumoniae VAKPC297, a genome-scale metabolic model of Klebsiella pneumoniae VAKPC297, version 2.01: 8 reactions and 18 genes.
Reactions are grouped by the subsystem they have in other AGORA2 strains.

reaction | equation | compartment | EC | gene rule | PMID
N-acetylglutamate synthase | Acetyl-CoA + L-glutamate => N-acetyl-L-glutamate(2-) + CoA + H+ | cytoplasm | 2.3.1.1 | 1284831.3.1545_1.peg | -
Acetylornithine deacetylase, reversible | N(2)-acetyl-L-ornithine + H2O <=> Acetate + Ornithine | cytoplasm | 3.5.1.14, 3.5.1.16 | 1284831.3.1935_14.peg or 1284831.3.4222_14.peg or 1284831.3.4303.peg or 1284831.3.4937_10.peg or 1284831.3.5096_10.peg | -
Glycine Amidinotransferase, Cytosolic | L-arginine + Glycine <=> guanidinoacetic acid + Ornithine | cytoplasm | 2.1.4.1 | HK45_RS01085 or WP_002913732.1 or HK45_RS22275 or HK45_RS17930 or WP_002887897.1 | -
ornithine carbamoyltransferase | Carbamoyl phosphate + Ornithine <=> L-citrulline + H+ + phosphate | cytoplasm | 2.1.3.3 | 1284831.3.3525_21.peg | -
Ornithine Decarboxylase | H+ + Ornithine => CO2 + Putrescine | cytoplasm | 4.1.1.17 | WP_004151766.1 or HK45_RS18575 or WP_002915990.1 or HK45_RS19330 | -
Spermidine Synthase | S-Adenosylmethioninamine + Putrescine => 5-Methylthioadenosine + H+ + Spermidine | cytoplasm | 2.5.1.16 | HK45_RS18560 | -
N-acetyl-g-glutamyl-phosphate reductase | 2-acetamido-5-oxopentanoate + NADP+ + phosphate <=> N-acetyl-L-gamma-glutamyl phosphate(3-) + H+ + NADPH | cytoplasm | 1.2.1.38 | 1284831.3.974_5.peg | -
L-Glutamate 5-Semialdehyde Dehydratase (Spontaneous) | L-Glutamate 5-semialdehyde => 1-Pyrroline-5-carboxylate + H2O + H+ | cytoplasm | - | - | -

Genes: 1284831.3.1545_1.peg, 1284831.3.1935_14.peg, 1284831.3.4222_14.peg, 1284831.3.4303.peg, 1284831.3.4937_10.peg, 1284831.3.5096_10.peg, 1284831.3.974_5.peg, HK45_RS01085, WP_002913732.1, HK45_RS22275, HK45_RS17930, WP_002887897.1, 1284831.3.3525_21.peg, WP_004151766.1, HK45_RS18575, WP_002915990.1, HK45_RS19330, HK45_RS18560

Subsystem: Urea cycle